Vitamin A metabolism in Homo sapiens
Subsystem of blankName (saracardoso/Metabolic_Models), a genome-scale metabolic model of Homo sapiens. It holds 6 reactions and 7 genes.

- PC-LD pool + retinol => 2-lysolecithin pool + retinyl-ester in the cytosol. Lecithin Retinol Acyltransferase, encoded by LRAT. PMID 14596594, 1503811, 15474300. MetaNetX MNXR101235.
- 11-cis-retinol + PC-LD pool => 2-lysolecithin pool + retinyl-ester in the cytosol. Lecithin Retinol Acyltransferase (11-Cis) (EC 1.14.14.1), no gene assigned. PMID 1503811. MetaNetX MNXR101236. Closed in the default model.
- 9-cis-retinol + PC-LD pool => 2-lysolecithin pool + Fatty Acid 9-Cis-Retinol in the cytosol. Lecithin Retinol Acyltransferase (9-Cis) (EC 5.4.99.7), no gene assigned. PMID 1503811. MetaNetX MNXR101238. Closed in the default model.
- 9-cis-retinol + NADP+ => 9-cis-retinal + H+ + NADPH in the cytosol. Retinol Dehydrogenase (9-Cis, NADPH) (EC 1.1.1.105), encoded by RDH11 or RDH8 or RDH12 or RDH13 or SDR16C5 or RDH14. PMID 12226107, 12372410, 12435598, 1503811, 15258582, 15322982. Rhea 54917, 54916; MetaNetX MNXR103442. Closed in the default model.
- 9-cis-retinal + H+ + NADPH + O2 => 4-OH-retinal + H2O + NADP+ in the cytosol. RE1906C (EC 2.5.1.18), no gene assigned. PMID 9647871. MetaNetX MNXR103569. Closed in the default model.
- 11-cis-retinal + H+ + NADPH + O2 => 4-OH-9-cis-retinal + H2O + NADP+ in the cytosol. RE1905C (EC 2.5.1.18), no gene assigned. PMID 9647871. MetaNetX MNXR103567. Closed in the default model.

Genes: LRAT, RDH11, RDH8, RDH12, RDH13, SDR16C5, RDH14